# Porphyrin metabolism - Polaribacter sp. MED152
KEGG pathway pom00860
Organism: Polaribacter sp. MED152 (Prokaryotes > Bacteria > Bacteroidota > Polaribacter)
Projected from a reference pathway through KEGG orthologs, so not all of it need apply to this organism.
Class: Metabolism > Metabolism of cofactors and vitamins

[Heme biosynthesis, plants and bacteria, glutamate => heme (module M00121, complete in this genome)]
1. L-Glutamate => L-Glutamyl-tRNA(Glu). tRNA(Glu) + L-Glutamate + ATP <=> L-Glutamyl-tRNA(Glu) + Diphosphate + AMP (R05578, EC 6.1.1.17). Catalysed by glutamyl-tRNA synthetase: gltX (MED152_08805).
2. L-Glutamyl-tRNA(Glu) => (S)-4-Amino-5-oxopentanoate. L-Glutamyl-tRNA(Glu) + NADPH + H+ <=> (S)-4-Amino-5-oxopentanoate + tRNA(Glu) + NADP+ (R04109, EC 1.2.1.70). Catalysed by glutamyl-tRNA reductase: hemA (MED152_04215).
3. (S)-4-Amino-5-oxopentanoate => 5-Aminolevulinate. 5-Aminolevulinate <=> (S)-4-Amino-5-oxopentanoate (R02272, EC 5.4.3.8). Catalysed by glutamate-1-semialdehyde 2,1-aminomutase: hemL (MED152_04200).
4. 5-Aminolevulinate => Porphobilinogen. 2 5-Aminolevulinate <=> Porphobilinogen + 2 H2O (R00036, EC 4.2.1.24). Catalysed by porphobilinogen synthase: hemB (MED152_04205).
5. Porphobilinogen => Hydroxymethylbilane. 4 Porphobilinogen + H2O <=> Hydroxymethylbilane + 4 Ammonia (R00084, EC 2.5.1.61). Catalysed by hydroxymethylbilane synthase: hemC (MED152_04210).
6. Hydroxymethylbilane => Uroporphyrinogen III. Hydroxymethylbilane <=> Uroporphyrinogen III + H2O (R03165, EC 4.2.1.75). Catalysed by uroporphyrinogen-III synthase: hemD (MED152_08250).
7. Uroporphyrinogen III => Coproporphyrinogen III. Uroporphyrinogen III <=> Coproporphyrinogen III + 4 CO2 (R03197, EC 4.1.1.37). Catalysed by uroporphyrinogen decarboxylase: hemE (MED152_04190).
8. Coproporphyrinogen III => Protoporphyrinogen IX. Coproporphyrinogen III + Oxygen <=> Protoporphyrinogen IX + 2 CO2 + 2 H2O (R03220, EC 1.3.3.3). Catalysed by coproporphyrinogen III oxidase: hemF (MED152_04180). Alternatively: Coproporphyrinogen III + 2 S-Adenosyl-L-methionine <=> Protoporphyrinogen IX + 2 CO2 + 2 L-Methionine + 2 5'-Deoxyadenosine (R06895, EC 1.3.98.3). Catalysed by oxygen-independent coproporphyrinogen III oxidase: hemN1 (MED152_03200).
9. Protoporphyrinogen IX => Protoporphyrin. Protoporphyrinogen IX + 3 Acceptor <=> Protoporphyrin + 3 Reduced acceptor (R12605, EC 1.3.99.-). Catalysed by protoporphyrinogen IX oxidase: MED152_04235.
10. Protoporphyrin => Heme. Protoporphyrin + Fe2+ <=> Heme + 2 H+ (R00310, EC 4.98.1.1). Catalysed by protoporphyrin/coproporphyrin ferrochelatase: hemH (MED152_04230).

[Siroheme biosynthesis, glutamyl-tRNA => siroheme (module M00846, partly present)]
1. L-Glutamyl-tRNA(Glu) => (S)-4-Amino-5-oxopentanoate. Reaction R04109 (hemA), as in step 2 of module M00121.
2. (S)-4-Amino-5-oxopentanoate => 5-Aminolevulinate. Reaction R02272 (hemL), as in step 3 of module M00121.
3. 5-Aminolevulinate => Porphobilinogen. Reaction R00036 (hemB), as in step 4 of module M00121.
4. Porphobilinogen => Hydroxymethylbilane. Reaction R00084 (hemC), as in step 5 of module M00121.
5. Hydroxymethylbilane => Uroporphyrinogen III. Reaction R03165 (hemD), as in step 6 of module M00121.
6. Uroporphyrinogen III => Precorrin 2. 2 S-Adenosyl-L-methionine + Uroporphyrinogen III <=> 2 S-Adenosyl-L-homocysteine + Precorrin 2 (R03194, EC 2.1.1.107). Catalysed by uroporphyrin-III C-methyltransferase: MED152_06155.
7. Precorrin 2 => Sirohydrochlorin. Precorrin 2 + NAD+ <=> Sirohydrochlorin + NADH + H+ (R03947, EC 1.3.1.76). Catalysed by precorrin-2 dehydrogenase: cysG (MED152_06150).
8. Sirohydrochlorin => Siroheme. Reaction R02864. No gene is listed for this step.

[Further reactions]
* Cob(II)yrinate a,c diamide => Adenosyl cobyrinate a,c diamide. 2 ATP + 2 Cob(II)yrinate a,c diamide + [Reduced NADPH---hemoprotein reductase] <=> 2 Triphosphate + 2 Adenosyl cobyrinate a,c diamide + [Oxidized NADPH---hemoprotein reductase] (R12184, EC 2.5.1.17). Catalysed by cob(I)alamin adenosyltransferase: MED152_00770.
* Coproporphyrin III => Fe-coproporphyrin III. Fe-coproporphyrin III + 2 H+ <=> Coproporphyrin III + Fe2+ (R11329, EC 4.99.1.9). Catalysed by protoporphyrin/coproporphyrin ferrochelatase: hemH.
* Cob(I)yrinate a,c diamide => Adenosyl cobyrinate a,c diamide. Cob(I)yrinate a,c diamide + ATP <=> Adenosyl cobyrinate a,c diamide + Triphosphate (R05220, EC 2.5.1.17). Catalysed by cob(I)alamin adenosyltransferase: MED152_00770.
* Uroporphyrinogen I => Coproporphyrinogen I. Uroporphyrinogen I <=> Coproporphyrinogen I + 4 CO2 (R04972, EC 4.1.1.37). Catalysed by uroporphyrinogen decarboxylase: hemE.
* Protoporphyrin => Magnesium protoporphyrin. ATP + Protoporphyrin + Magnesium cation + H2O <=> ADP + Orthophosphate + Magnesium protoporphyrin + 2 H+ (R03877, EC 6.6.1.1). Catalysed by magnesium chelatase subunit I: chlI (MED152_12989).
* Heme => Heme O. Heme + H2O + trans,trans-Farnesyl diphosphate <=> Heme O + Diphosphate (R07411, EC 2.5.1.141). Catalysed by heme o synthase: MED152_06780.
* Heme O => Heme A. Heme O + H2O + 2 Acceptor <=> Heme A + 2 Reduced acceptor (R07412, EC 1.17.99.9). Catalysed by heme a synthase: ctaA (MED152_06660).
* Cob(I)alamin => Cobamide coenzyme. ATP + Cob(I)alamin <=> Triphosphate + Cobamide coenzyme (R01492, EC 2.5.1.17). Catalysed by cob(I)alamin adenosyltransferase: MED152_00770.
* Cobinamide => Adenosyl cobinamide. ATP + Cobinamide <=> Triphosphate + Adenosyl cobinamide (R07268, EC 2.5.1.17). Catalysed by cob(I)alamin adenosyltransferase: MED152_00770.

[Modules complete in this genome]
* Heme biosynthesis, plants and bacteria, glutamate => heme (M00121)
